SGB_006 (petemeng/metagenomics-best-practices): pyrimidine deoxyribonucleotides de novo biosynthesis I
Organism: an organism or community that the file does not name
53 reactions and 14 genes.

1. ATP phosphohydrolase (protein-secreting) (rxn00062_c0), EC 7.1.2.2
   H2O + ATP → Phosphate + H+ + ADP  (cytosol)
   Genes: SGB_006__k141_19014_5 or SGB_006__k141_14579_5 or SGB_006__k141_47639_6

2. NAD+ phosphohydrolase (rxn00076_c0), EC 3.6.1.23, 3.6.1.9
   H2O + NAD → 2 H+ + AMP + Nicotinamide ribonucleotide  (cytosol)
   Genes: SGB_006__k141_2051_2 or SGB_006__k141_29852_4 or SGB_006__k141_7926_10

3. ATP:2'-deoxy-5-hydroxymethylcytidine-5'-diphosphate phosphotransferase (rxn00107_c0), EC 2.7.4.6
   ATP + 2'-Deoxy-5-hydroxymethylcytidine-5'-diphosphate ⇌ ADP + 2'-Deoxy-5-hydroxymethylcytidine-5'-triphosphate  (cytosol)
   Genes: SGB_006__k141_16279_6 or SGB_006__k141_38173_3

4. ATP:5-hydroxymethyldeoxycytidylate phosphotransferase (rxn00108_c0), EC 2.7.4.12, 2.7.4.13, 2.7.4.9
   ADP + 2'-Deoxy-5-hydroxymethylcytidine-5'-diphosphate ⇌ H+ + ATP + 5-Hydroxymethyldeoxycytidylate  (cytosol)
   Genes: SGB_006__k141_11894_4 or SGB_006__k141_45418_9

5. ATP:UDP phosphotransferase (rxn00117_c0), EC 2.7.4.6
   ATP + UDP ⇌ ADP + UTP  (cytosol)
   Genes: SGB_006__k141_16279_6 or SGB_006__k141_38173_3

6. UTP phosphohydrolase (rxn00120_c0), EC 3.6.1.15
   H2O + UTP → Phosphate + H+ + UDP  (cytosol)

7. Uridine triphosphate pyrophosphohydrolase (rxn00463_c0), EC 3.6.1.23, 3.6.1.9
   H2O + UTP → PPi + 2 H+ + UMP  (cytosol)
   Genes: SGB_006__k141_2051_2 or SGB_006__k141_7926_10

8. FAD nucleotidohydrolase (rxn00121_c0), EC 3.6.1.23, 3.6.1.9
   H2O + FAD → 2 H+ + AMP + FMN  (cytosol)
   Genes: SGB_006__k141_2051_2 or SGB_006__k141_7926_10

9. TMDSf (rxn11007_c0), EC 2.1.1.45
   5-10-Methylenetetrahydrofolate + dUMP + FMNH2 ⇌ H+ + FMN + Tetrahydrofolate + dTMP  (cytosol)
   Genes: SGB_006__k141_57223_4

10. ATP:dTMP phosphotransferase (rxn01513_c0), EC 2.7.4.12, 2.7.4.13, 2.7.4.9
   H+ + ATP + dTMP ⇌ ADP + dTDP  (cytosol)
   Genes: SGB_006__k141_11894_4 or SGB_006__k141_45418_9

11. ATP:dTDP phosphotransferase (rxn01512_c0), EC 2.7.4.6
   ATP + dTDP ⇌ ADP + TTP  (cytosol)
   Genes: SGB_006__k141_16279_6 or SGB_006__k141_38173_3

12. NUCLEOSIDE-TRIPHOSPHATASE-RXN (rxn38189_c0), EC 3.6.1.15
   H2O + TTP → Phosphate + H+ + dTDP  (cytosol)

13. UDP-glucose glucophosphohydrolase (rxn00212_c0), EC 3.6.1.23, 3.6.1.9
   H2O + UDP-glucose → 2 H+ + UMP + Glucose-1-phosphate  (cytosol)
   Genes: SGB_006__k141_2051_2 or SGB_006__k141_7926_10

14. ATP:GDP phosphotransferase (rxn00237_c0), EC 2.7.4.6
   ATP + GDP ⇌ ADP + GTP  (cytosol)
   Genes: SGB_006__k141_16279_6 or SGB_006__k141_38173_3

15. GTP phosphohydrolase (vesicle-releasing) (rxn00241_c0), EC 3.6.1.15
   H2O + GTP → Phosphate + H+ + GDP  (cytosol)

16. GTP diphosphohydrolase (diphosphate-forming) (rxn00301_c0), EC 3.6.1.23, 3.6.1.9
   H2O + GTP → PPi + 2 H+ + GMP  (cytosol)
   Genes: SGB_006__k141_2051_2 or SGB_006__k141_7926_10

17. 3'-phosphoadenylyl-sulfate sulfohydrolase (rxn00359_c0), EC 3.6.1.23, 3.6.1.9
   H2O + 3-phosphoadenylylsulfate → 2 H+ + Adenosine 3-5-bisphosphate + Sulfate  (cytosol)
   Genes: SGB_006__k141_2051_2 or SGB_006__k141_7926_10

18. Thiamin diphosphate phosphohydrolase (rxn00436_c0), EC 3.6.1.15
   H2O + TPP → Phosphate + 2 H+ + Thiamine phosphate  (cytosol)

19. XTP pyrophosphohydrolase (rxn01962_c0), EC 3.6.1.23, 3.6.1.9
   H2O + XTP → PPi + 2 H+ + XMP  (cytosol)
   Genes: SGB_006__k141_2051_2 or SGB_006__k141_7926_10

20. Deamino-NAD+ nucleotidohydrolase (rxn02154_c0), EC 3.6.1.23, 3.6.1.9
   H2O + Deamido-NAD → 2 H+ + AMP + Nicotinate ribonucleotide  (cytosol)
   Genes: SGB_006__k141_2051_2 or SGB_006__k141_29852_4 or SGB_006__k141_7926_10

21. Dephospho-CoA nucleotidohydrolase (rxn02176_c0), EC 3.6.1.23, 3.6.1.9
   H2O + Dephospho-CoA → 2 H+ + AMP + Phosphopantetheine  (cytosol)
   Genes: SGB_006__k141_2051_2 or SGB_006__k141_7926_10

22. Dinucleotide nucleotidohydrolase (rxn05763_c0), EC 3.6.1.23, 3.6.1.9
   H2O + Dinucleotide → 2 Mononucleotide  (cytosol)
   Genes: SGB_006__k141_2051_2 or SGB_006__k141_7926_10

23. ATP:deoxynucleoside-phosphate phosphotransferase (rxn06630_c0), EC 2.7.4.25, 2.7.4.14, 2.7.4.13
   ATP + Deoxynucleoside phosphate ⇌ ADP + Deoxynucleoside diphosphate  (cytosol)
   Genes: SGB_006__k141_11894_4 or SGB_006__k141_20900_14 or SGB_006__k141_45418_9

24. nucleoside-triphosphatase (XTP) (rxn09012_c0), EC 3.6.1.15
   H2O + XTP → Phosphate + H+ + XDP  (cytosol)

25. inosine triphosphate pyrophosphatase (rxn11771_c0), EC 3.6.1.23, 3.6.1.9
   H2O + 6-Thioinosine-5'-triphosphate → PPi + H+ + 6-Thioinosine 5'-monophosphate  (cytosol)
   Genes: SGB_006__k141_2051_2 or SGB_006__k141_7926_10

26. ATP:nucleoside-diphosphate phosphotransferase (rxn00238_c0), EC 2.7.4.6
   ATP + NDP ⇌ ADP + NTP  (cytosol)
   Genes: SGB_006__k141_16279_6 or SGB_006__k141_38173_3

27. NTP phosphohydrolase (rxn01666_c0), EC 3.6.1.15
   H2O + NTP → Phosphate + H+ + NDP  (cytosol)

28. CTP phosphohydrolase (rxn00408_c0), EC 3.6.1.15
   H2O + CTP → Phosphate + H+ + CDP  (cytosol)

29. ATP:CDP phosphotransferase (rxn00409_c0), EC 2.7.4.6
   ATP + CDP ⇌ ADP + CTP  (cytosol)
   Genes: SGB_006__k141_16279_6 or SGB_006__k141_38173_3

30. 2'-Deoxycytidine diphosphate:oxidized-thioredoxin 2'-oxidoreductase (rxn06076_c0), EC 1.17.4.1
   CDP + trdrd → H2O + dCDP + trdox  (cytosol)
   Genes: SGB_006__k141_35110_3 and SGB_006__k141_35110_4

31. ATP:dCDP phosphotransferase (rxn01673_c0), EC 2.7.4.6
   ATP + dCDP ⇌ ADP + dCTP  (cytosol)
   Genes: SGB_006__k141_16279_6 or SGB_006__k141_38173_3

32. nucleoside triphosphate phosphohydrolase (rxn10584_c0), EC 3.6.1.15
   H2O + dCTP → Phosphate + H+ + dCDP  (cytosol)

33. 2'-Deoxyribonucleoside diphosphate:oxidized-thioredoxin 2'-oxidoreductase (rxn06641_c0), EC 1.17.4.1
   H2O + trdox + 2'-Deoxyribonucleoside diphosphate ⇌ trdrd + Ribonucleoside diphosphate  (cytosol)
   Genes: SGB_006__k141_35110_3 and SGB_006__k141_35110_4

34. 2'-Deoxyadenosine 5'-diphosphate:oxidized-thioredoxin 2'-oxidoreductase (rxn05231_c0), EC 1.17.4.1
   ADP + trdrd → H2O + dADP + trdox  (cytosol)
   Genes: SGB_006__k141_35110_3 and SGB_006__k141_35110_4

35. ATP:dADP phosphotransferase (rxn00839_c0), EC 2.7.4.6
   ATP + dADP ⇌ ADP + dATP  (cytosol)
   Genes: SGB_006__k141_16279_6 or SGB_006__k141_38173_3

36. nucleoside triphosphate phosphohydrolase (rxn10583_c0), EC 3.6.1.15
   H2O + dATP → Phosphate + H+ + dADP  (cytosol)

37. 2'-Deoxyguanosine 5'-diphosphate:oxidized-thioredoxin 2'-oxidoreductase (rxn05233_c0), EC 1.17.4.1
   GDP + trdrd → H2O + dGDP + trdox  (cytosol)
   Genes: SGB_006__k141_35110_3 and SGB_006__k141_35110_4

38. ATP:dGDP phosphotransferase (rxn01353_c0), EC 2.7.4.6
   ATP + dGDP ⇌ ADP + dGTP  (cytosol)
   Genes: SGB_006__k141_16279_6 or SGB_006__k141_38173_3

39. 2'-Deoxyguanosine 5'-triphosphate diphosphohydrolase (rxn01351_c0), EC 3.6.1.23, 3.6.1.9
   H2O + dGTP → PPi + 2 H+ + dGMP  (cytosol)
   Genes: SGB_006__k141_2051_2 or SGB_006__k141_7926_10

40. ATP:(d)GMP phosphotransferase (rxn01509_c0), EC 2.7.4.8
   H+ + ATP + dGMP ⇌ ADP + dGDP  (cytosol)
   Genes: SGB_006__k141_11894_4 or SGB_006__k141_45418_9

41. nucleoside triphosphate phosphohydrolase (rxn09516_c0), EC 3.6.1.15
   H2O + dGTP → Phosphate + H+ + dGDP  (cytosol)

42. 2'-Deoxyuridine 5'-diphosphate:oxidized-thioredoxin 2'-oxidoreductase (rxn06075_c0), EC 1.17.4.1
   UDP + trdrd → H2O + dUDP + trdox  (cytosol)
   Genes: SGB_006__k141_35110_3 and SGB_006__k141_35110_4

43. ATP:dUMP phosphotransferase (rxn01517_c0), EC 2.7.4.12, 2.7.4.13, 2.7.4.9
   H+ + ATP + dUMP ⇌ ADP + dUDP  (cytosol)
   Genes: SGB_006__k141_11894_4

44. ATP:dUDP phosphotransferase (rxn01678_c0), EC 2.7.4.6
   ATP + dUDP ⇌ ADP + dUTP  (cytosol)
   Genes: SGB_006__k141_16279_6 or SGB_006__k141_38173_3

45. dUTP nucleotidohydrolase (rxn01519_c0), EC 3.6.1.23, 3.6.1.9
   H2O + dUTP → PPi + 2 H+ + dUMP  (cytosol)
   Genes: SGB_006__k141_2051_2 or SGB_006__k141_7926_10

46. 5,10-Methylenetetrahydrofolate:dUMP C-methyltransferase (rxn01520_c0), EC 2.1.1.45
   5-10-Methylenetetrahydrofolate + dUMP → Dihydrofolate + dTMP  (cytosol)
   Genes: SGB_006__k141_57223_4

47. dUTP nucleotidohydrolase (rxn01677_c0), EC 3.6.1.15
   H2O + dUTP → Phosphate + H+ + dUDP  (cytosol)

48. ITP phosphohydrolase (rxn00513_c0), EC 3.6.1.15
   H2O + ITP → Phosphate + H+ + IDP  (cytosol)

49. ATP:IDP phosphotransferase (rxn00515_c0), EC 2.7.4.6
   ATP + IDP ⇌ ADP + ITP  (cytosol)
   Genes: SGB_006__k141_16279_6 or SGB_006__k141_38173_3

50. Inosine 5'-triphosphate pyrophosphohydrolase (rxn00514_c0), EC 3.6.1.23, 3.6.1.9
   H2O + ITP → PPi + 2 H+ + IMP  (cytosol)
   Genes: SGB_006__k141_2051_2 or SGB_006__k141_7926_10

51. ATP:dIDP phosphotransferase (rxn02517_c0), EC 2.7.4.6
   ATP + dIDP ⇌ ADP + dITP  (cytosol)
   Genes: SGB_006__k141_16279_6 or SGB_006__k141_38173_3

52. 2'-Deoxyinosine-5'-triphosphate pyrophosphohydrolase (rxn02518_c0), EC 3.6.1.23, 3.6.1.9
   H2O + dITP → PPi + 2 H+ + dIMP  (cytosol)
   Genes: SGB_006__k141_2051_2 or SGB_006__k141_7926_10

53. nucleoside-triphosphatase (dITP) (rxn09011_c0), EC 3.6.1.15
   H2O + dITP → Phosphate + H+ + dIDP  (cytosol)

Genes: SGB_006__k141_19014_5, SGB_006__k141_14579_5, SGB_006__k141_47639_6, SGB_006__k141_2051_2, SGB_006__k141_29852_4, SGB_006__k141_7926_10, SGB_006__k141_16279_6, SGB_006__k141_38173_3, SGB_006__k141_11894_4, SGB_006__k141_45418_9, SGB_006__k141_57223_4, SGB_006__k141_35110_3, SGB_006__k141_35110_4, SGB_006__k141_20900_14